One subsystem of AGORA2 Erysipelotrichaceae nov ERR2230080, a genome-scale metabolic model of Erysipelotrichaceae nov ERR2230080, version 2.01: 5 reactions and 3 genes.

1. a-galactosidase (stachyose), EC 3.2.1.22
   H2O + Stachyose <-> D-Galactose + Raffinose  (cytosol)
   Genes: ERR2230080.contigs.RAST.CDS.451

2. Raffinose galactohydrolase, EC 3.2.1.22
   H2O + Raffinose -> D-Galactose + Sucrose  (cytosol)
   Genes: ERR2230080.contigs.RAST.CDS.451

3. sucrose hydrolyzing enzyme, EC 3.2.1.26
   H2O + Sucrose -> D-Fructose + D-glucose  (cytosol)
   Genes: ERR2230080.contigs.RAST.CDS.1658

4. raffinose hydrolyzing enzyme, EC 3.2.1.26
   H2O + Raffinose -> D-Fructose + Melibiose  (cytosol)
   Genes: ERR2230080.contigs.RAST.CDS.167

5. a-galactosidase (melibiose), EC 3.2.1.22
   H2O + Melibiose -> D-Galactose + D-glucose  (cytosol)
   Genes: ERR2230080.contigs.RAST.CDS.451

Subsystem: Plant polysaccharide degradation